Fructose and mannose metabolism in Escherichia coli KTE12
Subsystem of AGORA2 Escherichia coli KTE12, a genome-scale metabolic model of Escherichia coli KTE12, version 2.01. It holds 26 reactions and 49 genes.

1. alpha-D-mannosyl-3-phosphoglycerate phosphohydrolase
   2-(alpha-D-Mannosyl)-3-phosphoglycerate + H2O ⇌ H+ + 2(alpha-D-Mannosyl)-D-glycerate + phosphate  (cytosol)
   Genes: WP_000213425.1

2. ATP:erythritol 4-phosphotransferase
   ATP + Erythritol ⇌ ADP + D-Erythritol 4-phosphate  (cytosol)
   Genes: WCQ_RS00235 or WP_000136788.1

3. Fructose-2, 6-Bisphosphate 2-Phosphatase, EC 3.1.3.46
   beta-D-fructofuranose 2,6-bisphosphate(4-) + H2O → D-Fructose 6-phosphate + phosphate  (cytosol)
   Genes: WCQ_RS17695
   KEGG R02731; MetaNetX MNXR99466

4. ADP:D-fructose-6-phosphate 1-phosphotransferase
   ADP + D-Fructose 6-phosphate ⇌ AMP + D-Fructose 1,6-bisphosphate + H+  (cytosol)
   Genes: WP_001300603.1 or WP_000621656.1 or WCQ_RS01110 or WCQ_RS04825

5. mannitol-1-phosphate 5-dehydrogenase, EC 1.1.1.17
   D-Mannitol 1-phosphate + NAD+ ⇌ D-Fructose 6-phosphate + H+ + NADH  (cytosol)
   Genes: (WP_071525581.1 or WP_000645424.1 or WCQ_RS02145) or (WP_071525581.1 or WP_000645424.1 or WCQ_RS02145)
   MetaNetX MNXR83262

6. Mannose-6-Phosphate Isomerase, EC 5.3.1.8
   D-Mannose 6-phosphate ⇌ D-Fructose 6-phosphate  (cytosol)
   Genes: WCQ_RS09775 or WCQ_RS19050 or WCQ_RS09760 or WP_001170701.1 or WCQ_RS11925
   KEGG R01819; MetaNetX MNXR101382

7. sorbitol-6-phosphate dehydrogenase, EC 1.1.1.140
   NAD+ + D-Sorbitol 6-phosphate ⇌ D-Fructose 6-phosphate + H+ + NADH  (cytosol)
   Genes: WCQ_RS06515 or WCQ_RS06515
   MetaNetX MNXR84172

8. L-fucose isomerase, EC 5.3.1.25
   L-fucose ⇌ L-fuculose  (cytosol)
   Genes: WCQ_RS06040 or WP_000724173.1
   MetaNetX MNXR2192

9. L-fuculokinase, EC 2.7.1.51
   ATP + L-fuculose → ADP + L-Fuculose 1-phosphate + H+  (cytosol)
   Genes: WP_000808376.1 or WCQ_RS06035
   MetaNetX MNXR2193

10. L-fuculose 1-phosphate aldolase, EC 4.1.2.17
   L-Fuculose 1-phosphate ⇌ Dihydroxyacetone phosphate + (S)-lactaldehyde  (cytosol)
   Genes: WCQ_RS06050 or WCQ_RS04340
   MetaNetX MNXR82812

11. D-Fructose 1-Phosphate D-Glyceraldehyde-3-Phosphate-Lyase, EC 4.1.2.13
   D-Fructose 1-phosphate ⇌ Dihydroxyacetone phosphate + D-Glyceraldehyde  (cytosol)
   Genes: WCQ_RS05425
   Rhea 30854; KEGG R02568; MetaNetX MNXR99460

12. Rhamnulose-1-phosphate aldolase, EC 4.1.2.19
   L-Rhamnulose 1-phosphate ⇌ Dihydroxyacetone phosphate + (S)-lactaldehyde  (cytosol)
   Genes: WP_001179723.1 or WCQ_RS00350
   MetaNetX MNXR84117

13. Triokinase, EC 2.7.1.28
   ATP + D-Glyceraldehyde → ADP + Glyceraldehyde 3-phosphate + H+  (cytosol)
   Genes: WP_001315307.1 or WP_001299416.1 or WCQ_RS17560
   KEGG R01059; MetaNetX MNXR104940

14. Fucokinase, EC 2.7.1.52
   ATP + L-fucose → ADP + L-Fucose 1-phosphate + H+  (cytosol)
   Genes: WCQ_RS09190 or WP_000091263.1
   MetaNetX MNXR99595

15. Hexokinase (D-Mannose:ATP), EC 2.7.1.1, 2.7.1.7
   ATP + D-Mannose → ADP + H+ + D-Mannose 6-phosphate  (cytosol)
   Rhea 11031; KEGG R01326; MetaNetX MNXR95795

16. Phosphomannomutase, EC 5.4.2.8
   D-Mannose 1-phosphate ⇌ D-Mannose 6-phosphate  (cytosol)
   Genes: WCQ_RS09765 or WCQ_RS19045 or WCQ_RS09780
   Rhea 11143; KEGG R01818; MetaNetX MNXR101729

17. Mannose-1-Phosphate Guanylyltransferase (GDP), EC 2.7.7.22
   GDP + H+ + D-Mannose 1-phosphate → GDP-alpha-D-mannose(2-) + phosphate  (cytosol)
   Genes: (WCQ_RS09775 or WCQ_RS19050 or WCQ_RS09760) or (WCQ_RS09760 or WCQ_RS09775 or WCQ_RS19050)
   Rhea 12908; KEGG R00883; MetaNetX MNXR101376

18. Alpha-galactosidase (EC 3.2.1.22)
   H2O + mannotriose (beta-1,4) ⇌ D-Galactose + Melibiose  (cytosol)
   Genes: WCQ_RS21480
   MetaNetX MNXR79744

19. mannitol 1 phosphatase
   H2O + D-Mannitol 1-phosphate → D-Mannitol + phosphate  (cytosol)
   Genes: WCQ_RS15105
   MetaNetX MNXR33003

20. L-rhamnose isomerase, EC 5.3.1.14
   L-Rhamnose ⇌ L-Rhamnulose  (cytosol)
   Genes: (WCQ_RS00345 or WP_001325794.1) or (WP_001325794.1 or WCQ_RS00345)
   MetaNetX MNXR4630

21. rhamnulokinase, EC 2.7.1.5
   ATP + L-Rhamnulose → ADP + H+ + L-Rhamnulose 1-phosphate  (cytosol)
   Genes: WP_000144052.1 or WCQ_RS00340
   MetaNetX MNXR4631

22. salicylaldehyde:NAD+ oxidoreductase
   H2O + NAD+ + Salicylaldehyde ⇌ 2 H+ + NADH + Salicylic acid, o-Hydroxybenzoic acid  (cytosol)
   Genes: WP_001289165.1 or WCQ_RS02980 or WP_000799956.1

23. L-sorbose 1-phosphate reductase, EC 1.1.1.-
   NADPH + L-Sorbose 1-phosphate ⇌ NADP+ + D-Sorbitol 6-phosphate  (cytosol)
   Genes: WP_000853221.1
   MetaNetX MNXR59462

24. xylose isomerase, EC 5.3.1.5
   D-glucose ⇌ D-Fructose  (cytosol)
   Genes: (WP_001149592.1 or WCQ_RS02345) or (WP_000790009.1 or WCQ_RS21935)
   MetaNetX MNXR93649

25. Hexokinase (D-Fructose:ATP), EC 2.7.1.1, 2.7.1.4
   ATP + D-Fructose → ADP + D-Fructose 6-phosphate + H+  (cytosol)
   KEGG R00867; MetaNetX MNXR100614

26. Ketohexokinase, EC 2.7.1.3
   ATP + D-Fructose → ADP + D-Fructose 1-phosphate + H+  (cytosol)
   Genes: WCQ_RS22205
   Rhea 18148; KEGG R00866; MetaNetX MNXR100936

Genes: WP_001300603.1, WP_000621656.1, WCQ_RS01110, WCQ_RS04825, WP_000213425.1, WCQ_RS00235, WP_000136788.1, WCQ_RS05425, WCQ_RS17695, WCQ_RS06040, WP_000724173.1, WP_000808376.1, WCQ_RS06035, WCQ_RS06050, WCQ_RS04340, WCQ_RS09190, WP_000091263.1, WCQ_RS22205, WP_071525581.1, WP_000645424.1, WCQ_RS02145, WCQ_RS09775, WCQ_RS19050, WCQ_RS09760, WP_001170701.1, WCQ_RS11925, WCQ_RS21480, WCQ_RS15105, WCQ_RS09765, WCQ_RS19045, WCQ_RS09780, WCQ_RS00345, WP_001325794.1, WP_000144052.1, WCQ_RS00340, WP_001179723.1, WCQ_RS00350, WCQ_RS06515, WP_001289165.1, WCQ_RS02980, WP_000799956.1, WP_000853221.1, WP_001315307.1, WP_001299416.1, WCQ_RS17560, WP_001149592.1, WCQ_RS02345, WP_000790009.1, WCQ_RS21935